# Metabolic pathways - Vescimonas coprocola (part 1 of 3)
KEGG pathway vcop01100
Organism: Vescimonas coprocola (Prokaryotes > Bacteria > Clostridia > Vescimonas)
Genes are placed on KEGG's reference pathway by orthology. The organism may not use every step.
Class: Pathway map

## Glycolysis (Embden-Meyerhof pathway), glucose => pyruvate (module M00001, complete in this genome)
1) alpha-D-Glucose <=> alpha-D-Glucose 6-phosphate. ATP + alpha-D-Glucose <=> ADP + alpha-D-Glucose 6-phosphate (R01786, EC 2.7.1.2). Catalysed by glucokinase: glcK_1 (MM50RIKEN_06010), glcK_2 (MM50RIKEN_23290).
2) alpha-D-Glucose 6-phosphate <=> D-Fructose 6-phosphate (R13199, EC 5.3.1.9). Catalysed by glucose-6-phosphate isomerase: pgi (MM50RIKEN_19190).
3) D-Fructose 6-phosphate <=> D-Fructose 1,6-bisphosphate. ATP + D-Fructose 6-phosphate <=> ADP + D-Fructose 1,6-bisphosphate (R00756, EC 2.7.1.11). Catalysed by 6-phosphofructokinase 1: pfkA (MM50RIKEN_07680); ATP-dependent phosphofructokinase / diphosphate-dependent phosphofructokinase: pfp (MM50RIKEN_07650).
4) D-Fructose 1,6-bisphosphate <=> Glycerone phosphate + D-Glyceraldehyde 3-phosphate (R01068, EC 4.1.2.13). Catalysed by fructose-bisphosphate aldolase, class II: MM50RIKEN_07660.
5) Glycerone phosphate <=> D-Glyceraldehyde 3-phosphate. D-Glyceraldehyde 3-phosphate <=> Glycerone phosphate (R01015, EC 5.3.1.1). Catalysed by triosephosphate isomerase (TIM): tpiA (MM50RIKEN_21490).
6) D-Glyceraldehyde 3-phosphate <=> 3-Phospho-D-glyceroyl phosphate. D-Glyceraldehyde 3-phosphate + Orthophosphate + NAD+ <=> 3-Phospho-D-glyceroyl phosphate + NADH + H+ (R01061, EC 1.2.1.12). Catalysed by glyceraldehyde 3-phosphate dehydrogenase (phosphorylating): MM50RIKEN_21450, MM50RIKEN_24100.
7) 3-Phospho-D-glyceroyl phosphate <=> 3-Phospho-D-glycerate. ATP + 3-Phospho-D-glycerate <=> ADP + 3-Phospho-D-glyceroyl phosphate (R01512, EC 2.7.2.3). Catalysed by phosphoglycerate kinase: pgk (MM50RIKEN_21500).
8) 3-Phospho-D-glycerate <=> 2-Phospho-D-glycerate. 2-Phospho-D-glycerate <=> 3-Phospho-D-glycerate (R01518, EC 5.4.2.12). Catalysed by 2,3-bisphosphoglycerate-independent phosphoglycerate mutase: gpmI (MM50RIKEN_21480).
9) 2-Phospho-D-glycerate <=> Phosphoenolpyruvate. 2-Phospho-D-glycerate <=> Phosphoenolpyruvate + H2O (R00658, EC 4.2.1.11). Catalysed by enolase 1/2/3: MM50RIKEN_19130.
10) Phosphoenolpyruvate <=> Pyruvate. ATP + Pyruvate <=> ADP + Phosphoenolpyruvate (R00200, EC 2.7.1.40). Catalysed by pyruvate kinase: pyk (MM50RIKEN_18890).

## Citrate cycle, first carbon oxidation, oxaloacetate => 2-oxoglutarate (module M00010, complete in this genome)
1) Oxaloacetate + Acetyl-CoA <=> Citrate. Citrate + CoA <=> Acetyl-CoA + H2O + Oxaloacetate (R00351, EC 2.3.3.1). Catalysed by citrate synthase: MM50RIKEN_16440.
2) Citrate <=> Isocitrate. Citrate <=> cis-Aconitate + H2O (R01325, EC 4.2.1.3). Catalysed by aconitate hydratase: MM50RIKEN_16450. Then: Isocitrate <=> cis-Aconitate + H2O (R01900, EC 4.2.1.3). Catalysed by aconitate hydratase: MM50RIKEN_16450. Alternatively: Citrate <=> Isocitrate (R01324, EC 4.2.1.3). Catalysed by aconitate hydratase: MM50RIKEN_16450.
3) Isocitrate <=> 2-Oxoglutarate. Isocitrate + NADP+ <=> Oxalosuccinate + NADPH + H+ (R01899, EC 1.1.1.42). Catalysed by isocitrate dehydrogenase: MM50RIKEN_16460. Then: Oxalosuccinate <=> 2-Oxoglutarate + CO2 (R00268, EC 1.1.1.42). Catalysed by isocitrate dehydrogenase: MM50RIKEN_16460. Alternatively: Isocitrate + NADP+ <=> 2-Oxoglutarate + CO2 + NADPH + H+ (R00267, EC 1.1.1.42). Catalysed by isocitrate dehydrogenase: MM50RIKEN_16460.

## UDP-MurNAc biosynthesis, Fru-6P => UDP-MurNAc (module M00995, complete in this genome)
1) D-Fructose 6-phosphate <=> D-Glucosamine 6-phosphate. L-Glutamine + D-Fructose 6-phosphate <=> L-Glutamate + D-Glucosamine 6-phosphate (R00768, EC 2.6.1.16). Catalysed by glutamine---fructose-6-phosphate transaminase (isomerizing): glmS (MM50RIKEN_03580).
2) D-Glucosamine 6-phosphate <=> alpha-D-Glucosamine 1-phosphate. alpha-D-Glucosamine 1-phosphate <=> D-Glucosamine 6-phosphate (R02060, EC 5.4.2.10). Catalysed by phosphoglucosamine mutase: glmM (MM50RIKEN_07900).
3) alpha-D-Glucosamine 1-phosphate <=> N-Acetyl-alpha-D-glucosamine 1-phosphate. Acetyl-CoA + alpha-D-Glucosamine 1-phosphate <=> CoA + N-Acetyl-alpha-D-glucosamine 1-phosphate (R05332, EC 2.3.1.157). Catalysed by bifunctional UDP-N-acetylglucosamine pyrophosphorylase / glucosamine-1-phosphate N-acetyltransferase: MM50RIKEN_21520.
4) N-Acetyl-alpha-D-glucosamine 1-phosphate <=> UDP-N-acetyl-alpha-D-glucosamine. UTP + N-Acetyl-alpha-D-glucosamine 1-phosphate <=> Diphosphate + UDP-N-acetyl-alpha-D-glucosamine (R00416, EC 2.7.7.23). Catalysed by bifunctional UDP-N-acetylglucosamine pyrophosphorylase / glucosamine-1-phosphate N-acetyltransferase: MM50RIKEN_21520.
5) UDP-N-acetyl-alpha-D-glucosamine <=> UDP-N-acetyl-3-(1-carboxyvinyl)-D-glucosamine. Phosphoenolpyruvate + UDP-N-acetyl-alpha-D-glucosamine <=> UDP-N-acetyl-3-(1-carboxyvinyl)-D-glucosamine + Orthophosphate (R00660, EC 2.5.1.7). Catalysed by UDP-N-acetylglucosamine 1-carboxyvinyltransferase: murA (MM50RIKEN_05070), murAB (MM50RIKEN_09680).
6) UDP-N-acetyl-3-(1-carboxyvinyl)-D-glucosamine <=> UDP-N-acetylmuramate. UDP-N-acetylmuramate + NAD+ <=> UDP-N-acetyl-3-(1-carboxyvinyl)-D-glucosamine + NADH + H+ (R03191, EC 1.3.1.98). Catalysed by UDP-N-acetylmuramate dehydrogenase: murB (MM50RIKEN_06020). Alternatively: UDP-N-acetylmuramate + NADP+ <=> UDP-N-acetyl-3-(1-carboxyvinyl)-D-glucosamine + NADPH + H+ (R03192, EC 1.3.1.98). Catalysed by UDP-N-acetylmuramate dehydrogenase: murB.

## Threonine biosynthesis, aspartate => homoserine => threonine (module M00018, complete in this genome)
1) L-Aspartate <=> 4-Phospho-L-aspartate. ATP + L-Aspartate <=> ADP + 4-Phospho-L-aspartate (R00480, EC 2.7.2.4). Catalysed by aspartate kinase: lysC (MM50RIKEN_10050).
2) 4-Phospho-L-aspartate <=> L-Aspartate 4-semialdehyde. L-Aspartate 4-semialdehyde + Orthophosphate + NADP+ <=> 4-Phospho-L-aspartate + NADPH + H+ (R02291, EC 1.2.1.11). Catalysed by aspartate-semialdehyde dehydrogenase: MM50RIKEN_10060.
3) L-Aspartate 4-semialdehyde <=> L-Homoserine. L-Homoserine + NAD+ <=> L-Aspartate 4-semialdehyde + NADH + H+ (R01773, EC 1.1.1.3). Catalysed by homoserine dehydrogenase: MM50RIKEN_01060. Alternatively: L-Homoserine + NADP+ <=> L-Aspartate 4-semialdehyde + NADPH + H+ (R01775, EC 1.1.1.3). Catalysed by homoserine dehydrogenase: MM50RIKEN_01060.
4) L-Homoserine <=> O-Phospho-L-homoserine. ATP + L-Homoserine <=> ADP + O-Phospho-L-homoserine (R01771, EC 2.7.1.39). Catalysed by phosphoserine / homoserine phosphotransferase: thrH (MM50RIKEN_10030).
5) O-Phospho-L-homoserine <=> L-Threonine. O-Phospho-L-homoserine + H2O <=> L-Threonine + Orthophosphate (R01466, EC 4.2.3.1). Catalysed by threonine synthase: thrC (MM50RIKEN_10040), MM50RIKEN_11500.

## Adenine ribonucleotide degradation, AMP => Urate (module M00958, complete in this genome)
1) AMP <=> IMP. Reaction R00181. No gene is listed for this step.
2) IMP <=> Inosine. IMP + H2O <=> Inosine + Orthophosphate (R01126, EC 3.1.3.5). Catalysed by 5'-nucleotidase: nagD (MM50RIKEN_07430); 2',3'-cyclic-nucleotide 2'-phosphodiesterase / 3'-nucleotidase / 5'-nucleotidase: MM50RIKEN_05540.
3) From the substrate of step 1: AMP <=> Adenosine. AMP + H2O <=> Adenosine + Orthophosphate (R00183, EC 3.1.3.5). Catalysed by 5'-nucleotidase: nagD; 2',3'-cyclic-nucleotide 2'-phosphodiesterase / 3'-nucleotidase / 5'-nucleotidase: MM50RIKEN_05540.
4) Adenosine <=> Inosine. Adenosine + H2O <=> Inosine + Ammonia (R01560, EC 3.5.4.4). Catalysed by purine-nucleoside/S-methyl-5'-thioadenosine phosphorylase / adenosine deaminase: MM50RIKEN_18320.
5) Inosine <=> Hypoxanthine. Inosine + Orthophosphate <=> Hypoxanthine + alpha-D-Ribose 1-phosphate (R01863, EC 2.4.2.1). Catalysed by purine-nucleoside phosphorylase: deoD (MM50RIKEN_21000); purine-nucleoside/S-methyl-5'-thioadenosine phosphorylase / adenosine deaminase: MM50RIKEN_18320.
6) Hypoxanthine <=> Xanthine. Hypoxanthine + NAD+ + H2O <=> Xanthine + NADH + H+ (R01768, EC 1.17.1.4). Catalysed by xanthine dehydrogenase molybdenum-binding subunit: MM50RIKEN_11790; xanthine dehydrogenase FAD-binding subunit: MM50RIKEN_11780; xanthine dehydrogenase iron-sulfur-binding subunit: xdhC2 (MM50RIKEN_11770).
7) Xanthine <=> Urate. Xanthine + NAD+ + H2O <=> Urate + NADH + H+ (R02103, EC 1.17.1.4). Catalysed by xanthine dehydrogenase molybdenum-binding subunit: MM50RIKEN_11790; xanthine dehydrogenase FAD-binding subunit: MM50RIKEN_11780; xanthine dehydrogenase iron-sulfur-binding subunit: xdhC2.

## Glucuronate degradation, glucuronate => pyruvate + glyceraldehyde-3P (module M00061, complete in this genome)
1) D-Glucuronate <=> D-Fructuronate (R01482, EC 5.3.1.12). Catalysed by glucuronate isomerase: uxaC (MM50RIKEN_02000).
2) D-Fructuronate <=> D-Mannonate. D-Mannonate + NAD+ <=> D-Fructuronate + NADH + H+ (R02454, EC 1.1.1.57). Catalysed by fructuronate reductase: MM50RIKEN_01920.
3) D-Mannonate <=> 2-Dehydro-3-deoxy-D-gluconate. D-Mannonate <=> 2-Dehydro-3-deoxy-D-gluconate + H2O (R05606, EC 4.2.1.8). Catalysed by mannonate dehydratase: uxuA (MM50RIKEN_01910).
4) 2-Dehydro-3-deoxy-D-gluconate <=> 2-Dehydro-3-deoxy-6-phospho-D-gluconate. ATP + 2-Dehydro-3-deoxy-D-gluconate <=> ADP + 2-Dehydro-3-deoxy-6-phospho-D-gluconate (R01541, EC 2.7.1.45). Catalysed by 2-dehydro-3-deoxygluconokinase: MM50RIKEN_01890, MM50RIKEN_06260.
5) 2-Dehydro-3-deoxy-6-phospho-D-gluconate <=> Pyruvate + D-Glyceraldehyde 3-phosphate. 2-Dehydro-3-deoxy-6-phospho-D-gluconate <=> D-Glyceraldehyde 3-phosphate + Pyruvate (R05605, EC 4.1.2.14). Catalysed by 2-dehydro-3-deoxyphosphogluconate aldolase / (4S)-4-hydroxy-2-oxoglutarate aldolase: MM50RIKEN_01900, MM50RIKEN_06250.

## Galacturonate degradation, bacteria, galacturonate => pyruvate + glyceraldehyde-3P (module M00631, complete in this genome)
1) D-Galacturonate <=> D-Tagaturonate (R01983, EC 5.3.1.12). Catalysed by glucuronate isomerase: uxaC.
2) D-Tagaturonate <=> D-Altronate. D-Altronate + NAD+ <=> D-Tagaturonate + NADH + H+ (R02555, EC 1.1.1.58). Catalysed by tagaturonate reductase: uxaB (MM50RIKEN_02030).
3) D-Altronate <=> 2-Dehydro-3-deoxy-D-gluconate. D-Altronate <=> 2-Dehydro-3-deoxy-D-gluconate + H2O (R01540, EC 4.2.1.7). Catalysed by altronate hydrolase: MM50RIKEN_02020.
4) 2-Dehydro-3-deoxy-D-gluconate <=> 2-Dehydro-3-deoxy-6-phospho-D-gluconate. Reaction R01541 (MM50RIKEN_01890, MM50RIKEN_06260), as in step 4 of module M00061.
5) 2-Dehydro-3-deoxy-6-phospho-D-gluconate <=> Pyruvate + D-Glyceraldehyde 3-phosphate. Reaction R05605 (MM50RIKEN_01900, MM50RIKEN_06250), as in step 5 of module M00061.

## Pyruvate oxidation, pyruvate => acetyl-CoA (module M00307, complete in this genome)
1) Pyruvate + Thiamin diphosphate => 2-(alpha-Hydroxyethyl)thiamine diphosphate. Reaction R00014. No gene is listed for this step.
2) 2-(alpha-Hydroxyethyl)thiamine diphosphate + Enzyme N6-(lipoyl)lysine => [Dihydrolipoyllysine-residue acetyltransferase] S-acetyldihydrolipoyllysine + Thiamin diphosphate. Reaction R03270. No gene is listed for this step.
3) [Dihydrolipoyllysine-residue acetyltransferase] S-acetyldihydrolipoyllysine => Acetyl-CoA + Enzyme N6-(dihydrolipoyl)lysine. Reaction R02569. No gene is listed for this step.
Alternative to steps 1-3: Pyruvate <=> Acetyl-CoA. Pyruvate + CoA + NAD+ <=> Acetyl-CoA + CO2 + NADH + H+ (R00209, EC 1.2.1.104). Catalysed by dihydrolipoyl dehydrogenase: lpdA (MM50RIKEN_23480). Alternatively: 2 Reduced ferredoxin + Acetyl-CoA + CO2 + 2 H+ <=> 2 Oxidized ferredoxin + Pyruvate + CoA (R01196, EC 1.2.7.1). Catalysed by pyruvate-ferredoxin/flavodoxin oxidoreductase: nifJ2 (MM50RIKEN_16200), MM50RIKEN_22240. Alternatively: Pyruvate + CoA + Oxidized flavodoxin <=> Acetyl-CoA + CO2 + Reduced flavodoxin (R10866, EC 1.2.8.1). Catalysed by pyruvate-ferredoxin/flavodoxin oxidoreductase: nifJ2, MM50RIKEN_22240.
4) Enzyme N6-(dihydrolipoyl)lysine <=> Enzyme N6-(lipoyl)lysine. Enzyme N6-(dihydrolipoyl)lysine + NAD+ <=> Enzyme N6-(lipoyl)lysine + NADH + H+ (R07618, EC 1.8.1.4). Catalysed by dihydrolipoyl dehydrogenase: lpdA.

## Guanine ribonucleotide degradation, GMP => Urate (module M00959, complete in this genome)
1) GMP <=> Guanosine. GMP + H2O <=> Guanosine + Orthophosphate (R01227, EC 3.1.3.5). Catalysed by 5'-nucleotidase: nagD; 2',3'-cyclic-nucleotide 2'-phosphodiesterase / 3'-nucleotidase / 5'-nucleotidase: MM50RIKEN_05540.
2) Guanosine <=> Guanine. Guanosine + Orthophosphate <=> Guanine + alpha-D-Ribose 1-phosphate (R02147, EC 2.4.2.1). Catalysed by purine-nucleoside phosphorylase: deoD; purine-nucleoside/S-methyl-5'-thioadenosine phosphorylase / adenosine deaminase: MM50RIKEN_18320.
3) Guanine <=> Xanthine. Guanine + H2O <=> Xanthine + Ammonia (R01676, EC 3.5.4.3). Catalysed by guanine deaminase: guaD (MM50RIKEN_06160), MM50RIKEN_09900.
4) Xanthine <=> Urate. Reaction R02103 (MM50RIKEN_11790, MM50RIKEN_11780, xdhC2), as in step 7 of module M00958.

## Serine biosynthesis, glycerate-3P => serine (module M00020, complete in this genome)
1) 3-Phospho-D-glycerate <=> 3-Phosphonooxypyruvate. 3-Phospho-D-glycerate + NAD+ <=> 3-Phosphonooxypyruvate + NADH + H+ (R01513, EC 1.1.1.95). Catalysed by D-3-phosphoglycerate dehydrogenase / 2-oxoglutarate reductase: serA (MM50RIKEN_03030).
2) 3-Phosphonooxypyruvate <=> O-Phospho-L-serine. O-Phospho-L-serine + 2-Oxoglutarate <=> 3-Phosphonooxypyruvate + L-Glutamate (R04173, EC 2.6.1.52). Catalysed by phosphoserine aminotransferase: MM50RIKEN_03040.
3) O-Phospho-L-serine <=> L-Serine. O-Phospho-L-serine + H2O <=> L-Serine + Orthophosphate (R00582, EC 3.1.3.3). Catalysed by phosphoserine / homoserine phosphotransferase: thrH.

## Proline biosynthesis, glutamate => proline (module M00015, complete in this genome)
1) L-Glutamate <=> L-Glutamyl 5-phosphate. ATP + L-Glutamate <=> ADP + L-Glutamyl 5-phosphate (R00239, EC 2.7.2.11). Catalysed by glutamate 5-kinase: proB (MM50RIKEN_01010).
2) L-Glutamyl 5-phosphate <=> L-Glutamate 5-semialdehyde. L-Glutamate 5-semialdehyde + Orthophosphate + NADP+ <=> L-Glutamyl 5-phosphate + NADPH + H+ (R03313, EC 1.2.1.41). Catalysed by glutamate-5-semialdehyde dehydrogenase: proA (MM50RIKEN_01020).
3) L-Glutamate 5-semialdehyde <=> (S)-1-Pyrroline-5-carboxylate. L-Glutamate 5-semialdehyde <=> (S)-1-Pyrroline-5-carboxylate + H2O (R03314). Non-enzymatic.
4) (S)-1-Pyrroline-5-carboxylate <=> L-Proline. L-Proline + NADP+ <=> (S)-1-Pyrroline-5-carboxylate + NADPH + H+ (R01251, EC 1.5.1.2). Catalysed by pyrroline-5-carboxylate reductase: proC (MM50RIKEN_05190).

## Glycogen biosynthesis, glucose-1P => glycogen/starch (module M00854, complete in this genome)
1) D-Glucose 1-phosphate <=> UDP-glucose. Reaction R00289. No gene is listed for this step.
2) UDP-glucose <=> Amylose. Reaction R00292. No gene is listed for this step.
3) From the substrate of step 1: D-Glucose 1-phosphate <=> ADP-glucose. ATP + D-Glucose 1-phosphate <=> Diphosphate + ADP-glucose (R00948, EC 2.7.7.27). Catalysed by glucose-1-phosphate adenylyltransferase: glgC (MM50RIKEN_06870), MM50RIKEN_06880.
4) ADP-glucose <=> Amylose. ADP-glucose + Amylose <=> ADP + Amylose (R02421, EC 2.4.1.21). Catalysed by starch synthase: glgA (MM50RIKEN_06890).
5) Amylose <=> Starch (R02110, EC 2.4.1.18). Catalysed by 1,4-alpha-glucan branching enzyme: glgB (MM50RIKEN_06860).

## Cysteine biosynthesis, serine => cysteine (module M00021, complete in this genome)
1) L-Serine <=> O-Acetyl-L-serine. L-Serine + Acetyl-CoA <=> O-Acetyl-L-serine + CoA (R00586, EC 2.3.1.30). Catalysed by serine O-acetyltransferase: MM50RIKEN_00530.
2) O-Acetyl-L-serine + Hydrogen sulfide <=> L-Cysteine. O-Acetyl-L-serine + Hydrogen sulfide <=> L-Cysteine + Acetate (R00897, EC 2.5.1.47). Catalysed by cysteine synthase: cysK (MM50RIKEN_02420).

## Reductive pentose phosphate cycle (Calvin cycle) (module M00165, partly present)
1) CO2 + D-Ribulose 1,5-bisphosphate <=> 3-Phospho-D-glycerate. Reaction R00024. No gene is listed for this step.
2) 3-Phospho-D-glycerate <=> 3-Phospho-D-glyceroyl phosphate. Reaction R01512 (pgk), as in step 7 of module M00001.
3) 3-Phospho-D-glyceroyl phosphate <=> D-Glyceraldehyde 3-phosphate. Reaction R01061 (MM50RIKEN_21450, MM50RIKEN_24100), as in step 6 of module M00001.
4) D-Glyceraldehyde 3-phosphate <=> Glycerone phosphate. Reaction R01015 (tpiA), as in step 5 of module M00001.
5) D-Glyceraldehyde 3-phosphate + Glycerone phosphate <=> D-Fructose 1,6-bisphosphate. Reaction R01068 (MM50RIKEN_07660), as in step 4 of module M00001.
6) D-Fructose 1,6-bisphosphate <=> D-Fructose 6-phosphate. Reaction R00762. No gene is listed for this step.
7) D-Fructose 6-phosphate + D-Glyceraldehyde 3-phosphate <=> D-Erythrose 4-phosphate + D-Xylulose 5-phosphate (R01067, EC 2.2.1.1). Catalysed by transketolase: MM50RIKEN_07980, MM50RIKEN_07990.
8) D-Erythrose 4-phosphate + Glycerone phosphate <=> Sedoheptulose 1,7-bisphosphate. Sedoheptulose 1,7-bisphosphate <=> Glycerone phosphate + D-Erythrose 4-phosphate (R01829, EC 4.1.2.13). Catalysed by fructose-bisphosphate aldolase, class II: MM50RIKEN_07660.
9) From the product of step 7: D-Erythrose 4-phosphate + D-Fructose 6-phosphate <=> Sedoheptulose 7-phosphate + D-Glyceraldehyde 3-phosphate. Reaction R08575. No gene is listed for this step.
10) From the product of step 8: Sedoheptulose 1,7-bisphosphate <=> Sedoheptulose 7-phosphate. Reaction R01845. No gene is listed for this step.
11) Sedoheptulose 7-phosphate + D-Glyceraldehyde 3-phosphate <=> D-Ribose 5-phosphate + D-Xylulose 5-phosphate (R01641, EC 2.2.1.1). Catalysed by transketolase: MM50RIKEN_07980, MM50RIKEN_07990.
12) D-Ribose 5-phosphate <=> D-Ribulose 5-phosphate (R01056, EC 5.3.1.6). Catalysed by ribose 5-phosphate isomerase B: MM50RIKEN_22990.
13) From the product of step 11: D-Xylulose 5-phosphate <=> D-Ribulose 5-phosphate. D-Ribulose 5-phosphate <=> D-Xylulose 5-phosphate (R01529, EC 5.1.3.1). Catalysed by ribulose-phosphate 3-epimerase: rpe (MM50RIKEN_13250).
14) D-Ribulose 5-phosphate <=> D-Ribulose 1,5-bisphosphate. Reaction R01523. No gene is listed for this step.

## C5 isoprenoid biosynthesis, non-mevalonate pathway (module M00096, partly present)
1) D-Glyceraldehyde 3-phosphate + Pyruvate <=> 1-Deoxy-D-xylulose 5-phosphate. Pyruvate + D-Glyceraldehyde 3-phosphate <=> 1-Deoxy-D-xylulose 5-phosphate + CO2 (R05636, EC 2.2.1.7). Catalysed by 1-deoxy-D-xylulose-5-phosphate synthase: dxs (MM50RIKEN_07310).
2) 1-Deoxy-D-xylulose 5-phosphate <=> 2-C-Methyl-D-erythritol 4-phosphate. 2-C-Methyl-D-erythritol 4-phosphate + NADP+ <=> 1-Deoxy-D-xylulose 5-phosphate + NADPH + H+ (R05688, EC 1.1.1.267). Catalysed by 1-deoxy-D-xylulose-5-phosphate reductoisomerase: dxr (MM50RIKEN_05910).
3) 2-C-Methyl-D-erythritol 4-phosphate <=> 4-(Cytidine 5'-diphospho)-2-C-methyl-D-erythritol. 2-C-Methyl-D-erythritol 4-phosphate + CTP <=> 4-(Cytidine 5'-diphospho)-2-C-methyl-D-erythritol + Diphosphate (R05633, EC 2.7.7.60). Catalysed by 2-C-methyl-D-erythritol 4-phosphate cytidylyltransferase: MM50RIKEN_11480.
4) 4-(Cytidine 5'-diphospho)-2-C-methyl-D-erythritol <=> 2-Phospho-4-(cytidine 5'-diphospho)-2-C-methyl-D-erythritol. 4-(Cytidine 5'-diphospho)-2-C-methyl-D-erythritol + ATP <=> 2-Phospho-4-(cytidine 5'-diphospho)-2-C-methyl-D-erythritol + ADP (R05634, EC 2.7.1.148). Catalysed by 4-diphosphocytidyl-2-C-methyl-D-erythritol kinase: ispE (MM50RIKEN_07370).
5) 2-Phospho-4-(cytidine 5'-diphospho)-2-C-methyl-D-erythritol <=> 2-C-Methyl-D-erythritol 2,4-cyclodiphosphate. 2-Phospho-4-(cytidine 5'-diphospho)-2-C-methyl-D-erythritol <=> 2-C-Methyl-D-erythritol 2,4-cyclodiphosphate + CMP (R05637, EC 4.6.1.12). Catalysed by 2-C-methyl-D-erythritol 2,4-cyclodiphosphate synthase: ispF (MM50RIKEN_11470).
6) 2-C-Methyl-D-erythritol 2,4-cyclodiphosphate <=> 1-Hydroxy-2-methyl-2-butenyl 4-diphosphate. 2-C-Methyl-D-erythritol 2,4-cyclodiphosphate + 2 Reduced ferredoxin <=> 1-Hydroxy-2-methyl-2-butenyl 4-diphosphate + H2O + 2 Oxidized ferredoxin (R08689, EC 1.17.7.1). Catalysed by (E)-4-hydroxy-3-methylbut-2-enyl-diphosphate synthase: ispG (MM50RIKEN_05930). Alternatively: 1-Hydroxy-2-methyl-2-butenyl 4-diphosphate + H2O + Oxidized flavodoxin <=> 2-C-Methyl-D-erythritol 2,4-cyclodiphosphate + Reduced flavodoxin (R10859, EC 1.17.7.3). Catalysed by (E)-4-hydroxy-3-methylbut-2-enyl-diphosphate synthase: ispG.
7) 1-Hydroxy-2-methyl-2-butenyl 4-diphosphate <=> Isopentenyl diphosphate. Reaction R05884. No gene is listed for this step.
8) Isopentenyl diphosphate <=> Dimethylallyl diphosphate. Reaction R01123. No gene is listed for this step.

## Shikimate pathway, phosphoenolpyruvate + erythrose-4P => chorismate (module M00022, partly present)
1) Phosphoenolpyruvate + D-Erythrose 4-phosphate <=> 2-Dehydro-3-deoxy-D-arabino-heptonate 7-phosphate. Phosphoenolpyruvate + D-Erythrose 4-phosphate + H2O <=> 2-Dehydro-3-deoxy-D-arabino-heptonate 7-phosphate + Orthophosphate (R01826, EC 2.5.1.54). Catalysed by 3-deoxy-7-phosphoheptulonate synthase: aroG-1 (MM50RIKEN_11720).
2) 2-Dehydro-3-deoxy-D-arabino-heptonate 7-phosphate <=> 3-Dehydroquinate. 2-Dehydro-3-deoxy-D-arabino-heptonate 7-phosphate <=> 3-Dehydroquinate + Orthophosphate (R03083, EC 4.2.3.4). Catalysed by 3-dehydroquinate synthase: aroB (MM50RIKEN_17940).
3) 3-Dehydroquinate <=> 3-Dehydroshikimate. 3-Dehydroquinate <=> 3-Dehydroshikimate + H2O (R03084, EC 4.2.1.10). Catalysed by 3-dehydroquinate dehydratase II: aroQ (MM50RIKEN_17900).
4) 3-Dehydroshikimate <=> Shikimate. Reaction R02413. No gene is listed for this step.
5) Shikimate <=> Shikimate 3-phosphate. ATP + Shikimate <=> ADP + Shikimate 3-phosphate (R02412, EC 2.7.1.71). Catalysed by shikimate kinase: aroK (MM50RIKEN_17910).
6) Shikimate 3-phosphate <=> 5-O-(1-Carboxyvinyl)-3-phosphoshikimate. Phosphoenolpyruvate + Shikimate 3-phosphate <=> Orthophosphate + 5-O-(1-Carboxyvinyl)-3-phosphoshikimate (R03460, EC 2.5.1.19). Catalysed by 3-phosphoshikimate 1-carboxyvinyltransferase: aroA (MM50RIKEN_17930).
7) 5-O-(1-Carboxyvinyl)-3-phosphoshikimate <=> Chorismate. 5-O-(1-Carboxyvinyl)-3-phosphoshikimate <=> Chorismate + Orthophosphate (R01714, EC 4.2.3.5). Catalysed by chorismate synthase: MM50RIKEN_17920.

## Cobalamin biosynthesis, cobyrinate a,c-diamide => cobalamin (module M00122, partly present)
1) Cob(II)yrinate a,c diamide <=> Adenosyl cobyrinate a,c diamide. Reaction R12184. No gene is listed for this step.
2) Adenosyl cobyrinate a,c diamide <=> Adenosyl cobyrinate hexaamide. Reaction R05225. No gene is listed for this step.
3) Adenosyl cobyrinate hexaamide <=> Adenosyl cobinamide. Reaction R07302. No gene is listed for this step.
4) Adenosyl cobinamide <=> Adenosyl cobinamide phosphate. Adenosyl cobinamide + ATP <=> Adenosyl cobinamide phosphate + ADP (R05221, EC 2.7.1.156). Catalysed by adenosylcobinamide kinase / adenosylcobinamide-phosphate guanylyltransferase: MM50RIKEN_01430. Alternatively: Adenosyl cobinamide + GTP <=> Adenosyl cobinamide phosphate + GDP (R06558, EC 2.7.1.156). Catalysed by adenosylcobinamide kinase / adenosylcobinamide-phosphate guanylyltransferase: MM50RIKEN_01430.
5) Adenosyl cobinamide phosphate <=> Adenosine-GDP-cobinamide. Adenosyl cobinamide phosphate + GTP <=> Adenosine-GDP-cobinamide + Diphosphate (R05222, EC 2.7.7.62). Catalysed by adenosylcobinamide kinase / adenosylcobinamide-phosphate guanylyltransferase: MM50RIKEN_01430.
6) New starting compound: Dimethylbenzimidazole <=> N1-(5-Phospho-alpha-D-ribosyl)-5,6-dimethylbenzimidazole. Nicotinate D-ribonucleotide + Dimethylbenzimidazole <=> Nicotinate + N1-(5-Phospho-alpha-D-ribosyl)-5,6-dimethylbenzimidazole + H+ (R04148, EC 2.4.2.21). Catalysed by nicotinate-nucleotide--dimethylbenzimidazole phosphoribosyltransferase: cobT (MM50RIKEN_01440).
7) N1-(5-Phospho-alpha-D-ribosyl)-5,6-dimethylbenzimidazole <=> alpha-Ribazole. N1-(5-Phospho-alpha-D-ribosyl)-5,6-dimethylbenzimidazole + H2O <=> alpha-Ribazole + Orthophosphate (R04594, EC 3.1.3.73). Catalysed by alpha-ribazole phosphatase: MM50RIKEN_01400.
8) Adenosine-GDP-cobinamide + alpha-Ribazole <=> Cobamide coenzyme. Cobamide coenzyme + GMP <=> Adenosine-GDP-cobinamide + alpha-Ribazole (R05223, EC 2.7.8.26). Catalysed by adenosylcobinamide-GDP ribazoletransferase: cobS (MM50RIKEN_01420).

## De novo pyrimidine biosynthesis, glutamine (+ PRPP) => UMP (module M00051, partly present)
1) L-Glutamine <=> Carbamoyl phosphate. Reaction R00575. No gene is listed for this step.
2) Carbamoyl phosphate <=> N-Carbamoyl-L-aspartate. Carbamoyl phosphate + L-Aspartate <=> Orthophosphate + N-Carbamoyl-L-aspartate (R01397, EC 2.1.3.2). Catalysed by aspartate carbamoyltransferase catalytic subunit: pyrB (MM50RIKEN_17510); aspartate carbamoyltransferase regulatory subunit: pyrI (MM50RIKEN_17520).
3) N-Carbamoyl-L-aspartate <=> (S)-Dihydroorotate. (S)-Dihydroorotate + H2O <=> N-Carbamoyl-L-aspartate (R01993, EC 3.5.2.3). Catalysed by dihydroorotase: pyrC (MM50RIKEN_17450), MM50RIKEN_23110.
4) (S)-Dihydroorotate <=> Orotate. (S)-Dihydroorotate + NAD+ <=> Orotate + H+ + NADH (R01869, EC 1.3.1.14). Catalysed by dihydroorotate dehydrogenase electron transfer subunit: pyrK (MM50RIKEN_17460); dihydroorotate dehydrogenase (NAD+) catalytic subunit: pyrD (MM50RIKEN_17470).
5) Orotate + 5-Phospho-alpha-D-ribose 1-diphosphate <=> Orotidine 5'-phosphate. Orotidine 5'-phosphate + Diphosphate <=> Orotate + 5-Phospho-alpha-D-ribose 1-diphosphate (R01870, EC 2.4.2.10). Catalysed by orotate phosphoribosyltransferase: pyrE (MM50RIKEN_17500).
6) Orotidine 5'-phosphate <=> UMP. Orotidine 5'-phosphate <=> UMP + CO2 (R00965, EC 4.1.1.23). Catalysed by orotidine-5'-phosphate decarboxylase: pyrF (MM50RIKEN_17480), MM50RIKEN_17790.

## Deoxyribonucleotide biosynthesis, ADP/GDP/CDP/UDP => dATP/dGTP/dCTP/dUTP (module M00053, partly present)
1) ADP <=> dADP. dADP + Thioredoxin disulfide + H2O <=> Thioredoxin + ADP (R02017, EC 1.17.4.1). Catalysed by ribonucleoside-diphosphate reductase alpha chain: MM50RIKEN_15640; ribonucleoside-diphosphate reductase beta chain: MM50RIKEN_15630.
2) dADP <=> dATP. Reaction R01137. No gene is listed for this step.
3) New starting compound: GDP <=> dGDP. dGDP + Thioredoxin disulfide + H2O <=> GDP + Thioredoxin (R02019, EC 1.17.4.1). Catalysed by ribonucleoside-diphosphate reductase alpha chain: MM50RIKEN_15640; ribonucleoside-diphosphate reductase beta chain: MM50RIKEN_15630.
4) dGDP <=> dGTP. Reaction R01857. No gene is listed for this step.
5) New starting compound: CDP <=> dCDP. dCDP + Thioredoxin disulfide + H2O <=> Thioredoxin + CDP (R02024, EC 1.17.4.1). Catalysed by ribonucleoside-diphosphate reductase alpha chain: MM50RIKEN_15640; ribonucleoside-diphosphate reductase beta chain: MM50RIKEN_15630.
6) dCDP <=> dCTP. Reaction R02326. No gene is listed for this step.
7) New starting compound: UDP <=> dUDP. dUDP + Thioredoxin disulfide + H2O <=> Thioredoxin + UDP (R02018, EC 1.17.4.1). Catalysed by ribonucleoside-diphosphate reductase alpha chain: MM50RIKEN_15640; ribonucleoside-diphosphate reductase beta chain: MM50RIKEN_15630.
8) dUDP <=> dUTP. Reaction R02331. No gene is listed for this step.

## Pyrimidine deoxyribonucleotide biosynthesis, UDP => dTTP (module M00938, partly present)
1) UDP <=> dUDP. Reaction R02018 (MM50RIKEN_15640, MM50RIKEN_15630), as in step 7 of module M00053.
2) dUDP <=> dUTP. Reaction R02331. No gene is listed for this step.
3) dUTP <=> dUMP. dUTP + H2O <=> dUMP + Diphosphate (R02100, EC 3.6.1.23). Catalysed by dUTP diphosphatase: dut (MM50RIKEN_21790).
4) dUMP <=> dTMP. dUMP + 5,10-Methylenetetrahydrofolate <=> Dihydrofolate + dTMP (R02101, EC 2.1.1.45). Catalysed by thymidylate synthase: thyA1 (MM50RIKEN_00960).
5) dTMP <=> dTDP. ATP + dTMP <=> ADP + dTDP (R02094, EC 2.7.4.9). Catalysed by dTMP kinase: MM50RIKEN_05840.
6) dTDP <=> dTTP. Reaction R02093. No gene is listed for this step.

## C10-C20 isoprenoid biosynthesis, bacteria (module M00364, partly present)
1) Dimethylallyl diphosphate + Isopentenyl diphosphate <=> Geranyl diphosphate. Dimethylallyl diphosphate + Isopentenyl diphosphate <=> Diphosphate + Geranyl diphosphate (R01658, EC 2.5.1.1). Catalysed by geranylgeranyl diphosphate synthase, type II: MM50RIKEN_03400.
2) Geranyl diphosphate + Isopentenyl diphosphate <=> trans,trans-Farnesyl diphosphate. Geranyl diphosphate + Isopentenyl diphosphate <=> Diphosphate + trans,trans-Farnesyl diphosphate (R02003, EC 2.5.1.10). Catalysed by geranylgeranyl diphosphate synthase, type II: MM50RIKEN_03400.
3) trans,trans-Farnesyl diphosphate + Isopentenyl diphosphate <=> Geranylgeranyl diphosphate. trans,trans-Farnesyl diphosphate + Isopentenyl diphosphate <=> Diphosphate + Geranylgeranyl diphosphate (R02061, EC 2.5.1.29). Catalysed by geranylgeranyl diphosphate synthase, type II: MM50RIKEN_03400.

## Adenine ribonucleotide biosynthesis, IMP => ADP,ATP (module M00049, partly present)
1) IMP <=> N6-(1,2-Dicarboxyethyl)-AMP. GTP + IMP + L-Aspartate <=> GDP + Orthophosphate + N6-(1,2-Dicarboxyethyl)-AMP (R01135, EC 6.3.4.4). Catalysed by adenylosuccinate synthase: purA (MM50RIKEN_23600).
2) N6-(1,2-Dicarboxyethyl)-AMP <=> AMP. N6-(1,2-Dicarboxyethyl)-AMP <=> Fumarate + AMP (R01083, EC 4.3.2.2). Catalysed by adenylosuccinate lyase: MM50RIKEN_23590.
3) AMP <=> ADP. ATP + AMP <=> 2 ADP (R00127, EC 2.7.4.3). Catalysed by adenylate kinase: MM50RIKEN_18460.
4) ADP <=> ATP. Reaction R00331. No gene is listed for this step.

## Guanine ribonucleotide biosynthesis, IMP => GDP,GTP (module M00050, partly present)
1) IMP <=> Xanthosine 5'-phosphate. Reaction R01130. No gene is listed for this step.
2) Xanthosine 5'-phosphate <=> GMP. ATP + Xanthosine 5'-phosphate + Ammonia <=> AMP + Diphosphate + GMP (R01230, EC 6.3.5.2). Catalysed by GMP synthase (glutamine-hydrolysing): guaA (MM50RIKEN_14250). Alternatively: ATP + Xanthosine 5'-phosphate + L-Glutamine + H2O <=> AMP + Diphosphate + GMP + L-Glutamate (R01231, EC 6.3.5.2). Catalysed by GMP synthase (glutamine-hydrolysing): guaA.
3) GMP <=> GDP. ATP + GMP <=> ADP + GDP (R00332, EC 2.7.4.8). Catalysed by guanylate kinase: gmk (MM50RIKEN_10240).
4) GDP <=> GTP. Reaction R00330. No gene is listed for this step.

## Pyrimidine ribonucleotide biosynthesis, UMP => UDP/UTP,CDP/CTP (module M00052, partly present)
1) UMP <=> UDP. ATP + UMP <=> ADP + UDP (R00158, EC 2.7.4.22). Catalysed by uridylate kinase: pyrH (MM50RIKEN_05870).
2) UDP <=> UTP. Reaction R00156. No gene is listed for this step.
3) UTP <=> CTP. ATP + UTP + Ammonia <=> ADP + Orthophosphate + CTP (R00571, EC 6.3.4.2). Catalysed by CTP synthase: pyrG (MM50RIKEN_11700). Alternatively: ATP + UTP + L-Glutamine + H2O <=> ADP + Orthophosphate + CTP + L-Glutamate (R00573, EC 6.3.4.2). Catalysed by CTP synthase: pyrG.
4) CTP <=> CDP. Reaction R00570. No gene is listed for this step.

## C1-unit interconversion, prokaryotes (module M00140, partly present)
1) Tetrahydrofolate <=> 5,10-Methylenetetrahydrofolate. Reaction R00945. No gene is listed for this step.
2) 5,10-Methylenetetrahydrofolate <=> 5,10-Methenyltetrahydrofolate. 5,10-Methylenetetrahydrofolate + NADP+ <=> 5,10-Methenyltetrahydrofolate + NADPH (R01220, EC 1.5.1.5). Catalysed by methylenetetrahydrofolate dehydrogenase (NADP+) / methenyltetrahydrofolate cyclohydrolase: folD (MM50RIKEN_05760).
3) 5,10-Methenyltetrahydrofolate <=> 10-Formyltetrahydrofolate. 5,10-Methenyltetrahydrofolate + H2O <=> 10-Formyltetrahydrofolate + H+ (R01655, EC 3.5.4.9). Catalysed by methylenetetrahydrofolate dehydrogenase (NADP+) / methenyltetrahydrofolate cyclohydrolase: folD.
4) 10-Formyltetrahydrofolate <=> Tetrahydrofolate. Tetrahydrofolate + Formate + ATP <=> ADP + Orthophosphate + 10-Formyltetrahydrofolate (R00943, EC 6.3.4.3). Catalysed by formate--tetrahydrofolate ligase: MM50RIKEN_05750.

## Glycine cleavage system (module M00621, partly present)
1) Glycine + Lipoylprotein <=> [Protein]-S8-aminomethyldihydrolipoyllysine + CO2 (R03425, EC 1.4.4.2). Catalysed by glycine cleavage system P protein (glycine dehydrogenase) subunit 1: gcvP1 (MM50RIKEN_23510); glycine cleavage system P protein (glycine dehydrogenase) subunit 2: gcvPB (MM50RIKEN_23500).
2) [Protein]-S8-aminomethyldihydrolipoyllysine + Tetrahydrofolate <=> Dihydrolipoylprotein + 5,10-Methylenetetrahydrofolate + Ammonia. Reaction R04125. No gene is listed for this step.
3) Dihydrolipoylprotein <=> Lipoylprotein. Dihydrolipoylprotein + NAD+ <=> Lipoylprotein + NADH + H+ (R03815, EC 1.8.1.4). Catalysed by dihydrolipoyl dehydrogenase: lpdA.
4) From the substrate of step 2: Glycine + Tetrahydrofolate <=> Ammonia + 5,10-Methylenetetrahydrofolate. Glycine + Tetrahydrofolate + NAD+ <=> 5,10-Methylenetetrahydrofolate + Ammonia + CO2 + NADH + H+ (R01221, EC 1.4.1.27). Catalysed by glycine cleavage system P protein (glycine dehydrogenase) subunit 1: gcvP1; glycine cleavage system P protein (glycine dehydrogenase) subunit 2: gcvPB; dihydrolipoyl dehydrogenase: lpdA; glycine cleavage system H protein: MM50RIKEN_23520.

## Methionine degradation (module M00035, partly present)
1) L-Methionine <=> S-Adenosyl-L-methionine. Orthophosphate + Diphosphate + S-Adenosyl-L-methionine <=> ATP + L-Methionine + H2O (R00177, EC 2.5.1.6). Catalysed by S-adenosylmethionine synthetase: metK (MM50RIKEN_09130).
2) S-Adenosyl-L-methionine <=> S-Adenosyl-L-homocysteine. S-Adenosyl-L-methionine + DNA cytosine <=> S-Adenosyl-L-homocysteine + 5-Methylcytosine in DNA (R04858, EC 2.1.1.37). Catalysed by DNA (cytosine-5)-methyltransferase 1: MM50RIKEN_06980, MM50RIKEN_13940.
3) S-Adenosyl-L-homocysteine <=> L-Homocysteine. Reaction R00192. No gene is listed for this step.
4) L-Serine + L-Homocysteine <=> L-Cystathionine. Reaction R01290. No gene is listed for this step.

## Glycogen degradation, glycogen => glucose-6P (module M00855, partly present)
1) Starch <=> D-Glucose 1-phosphate. Starch + Orthophosphate <=> Amylose + D-Glucose 1-phosphate (R02111, EC 2.4.1.1). Catalysed by glycogen phosphorylase: glgP (MM50RIKEN_06900); 4-alpha-glucanotransferase: malQ (MM50RIKEN_01870).
2) D-Glucose 1-phosphate <=> D-Glucose 6-phosphate (R08639, EC 5.4.2.2). Catalysed by phosphoglucomutase: pgm2 (MM50RIKEN_09720).
